(R)- and (S)-3-hydroxybutanoate biosynthesis (engineered) in an organism or community that the file does not name
Subsystem of filtered-Reactions.tbl (DriesClose/Validation-PaRMMoSaHN), a genome-scale metabolic model of an organism or community that the file does not name. It holds 21 reactions and 4 genes.

1. Acetyl-CoA:acetyl-CoA C-acetyltransferase, EC 2.3.1.16, 2.3.1.9
   2 Acetyl-CoA ⇌ CoA + Acetoacetyl-CoA  (cytosol)
   Genes: NOEMGP_10645 or NOEMGP_14215 or NOEMGP_15040

2. (S)-3-Hydroxybutanoyl-CoA:NAD+ oxidoreductase, EC 1.1.1.35
   NAD + (S)-3-Hydroxybutyryl-CoA ⇌ H+ + NADH + Acetoacetyl-CoA  (cytosol)
   Genes: NOEMGP_10635

3. butanoyl-CoA:acetyl-CoA C-butanoyltransferase, EC 2.3.1.9, 2.3.1.16
   Acetyl-CoA + Butyryl-CoA ⇌ CoA + 3-Oxohexanoyl-CoA  (cytosol)
   Genes: NOEMGP_10645 or NOEMGP_14215 or NOEMGP_15040

4. (S)-Hydroxyhexanoyl-CoA:NAD+ oxidoreductase, EC 1.1.1.35
   NAD + (S)-Hydroxyhexanoyl-CoA ⇌ H+ + NADH + 3-Oxohexanoyl-CoA  (cytosol)
   Genes: NOEMGP_10635

5. (S)-3-Hydroxyhexadecanoyl-CoA:NAD+ oxidoreductase, EC 1.1.1.35
   NAD + (S)-3-Hydroxyhexadecanoyl-CoA ⇌ H+ + NADH + 3-Oxopalmitoyl-CoA  (cytosol)
   Genes: NOEMGP_10635

6. (S)-3-Hydroxydodecanoyl-CoA:NAD+ oxidoreductase, EC 1.1.1.35
   NAD + (S)-3-Hydroxydodecanoyl-CoA ⇌ H+ + NADH + 3-Oxododecanoyl-CoA  (cytosol)
   Genes: NOEMGP_10635

7. (S)-Hydroxydecanoyl-CoA:NAD+ oxidoreductase, EC 1.1.1.35
   NAD + (S)-Hydroxydecanoyl-CoA ⇌ H+ + NADH + 3-Oxodecanoyl-CoA  (cytosol)
   Genes: NOEMGP_10635

8. (S)-Hydroxyoctanoyl-CoA:NAD+ oxidoreductase, EC 1.1.1.35
   NAD + (S)-Hydroxyoctanoyl-CoA ⇌ H+ + NADH + 3-Oxooctanoyl-CoA  (cytosol)
   Genes: NOEMGP_10635

9. 3alpha,7alpha,24-trihydroxy-5beta-cholestanoyl-CoA:NAD+ oxidoreductase, EC 1.1.1.35
   NAD + 3alpha,7alpha,24-Trihydroxy-5beta-cholestanoyl-CoA ⇌ H+ + NADH + 3alpha,7alpha-Dihydroxy-5beta-24-oxocholestanoyl-CoA  (cytosol)
   Genes: NOEMGP_10635

10. 3alpha,7alpha,12alpha,24-tetrahydroxy-5beta-cholestanoyl-CoA:NAD+ oxidoreductase, EC 1.1.1.35
   NAD + 3alpha,7alpha,12alpha,24-Tetrahydroxy-5beta-cholestanoyl-CoA ⇌ H+ + NADH + 3alpha,7alpha,12alpha-Trihydroxy-5beta-24-oxocholestanoyl-CoA  (cytosol)
   Genes: NOEMGP_10635

11. 3alpha,7alpha,12alpha,24-tetrahydroxy-5beta-cholestanoyl-CoA:NAD+ oxidoreductase, EC 1.1.1.35
   NAD + (24R,25R)-3alpha,7alpha,12alpha,24-Tetrahydroxy-5beta-cholestan-26- oyl-CoA ⇌ H+ + NADH + 3alpha,7alpha,12alpha-Trihydroxy-5beta-24-oxocholestanoyl-CoA  (cytosol)
   Genes: NOEMGP_10635

12. (3S)-3-Hydroxyacyl-CoA:NAD+ oxidoreductase, EC 1.1.1.35
   NAD + (Hydroxymethylphenyl)succinyl-CoA ⇌ H+ + NADH + Benzoylsuccinyl-CoA  (cytosol)
   Genes: NOEMGP_10635

13. (S)-3-hydroxyacyl-CoA:NAD+ oxidoreductase, EC 1.1.1.35
   H+ + NADH + 3-Oxoadipyl-CoA → NAD + (3S)-3-Hydroxyadipyl-CoA  (cytosol)
   Genes: NOEMGP_10635

14. (3S)-3-Hydroxyacyl-CoA:NAD+ oxidoreductase, EC 1.1.1.35
   NAD + (S)-3-Hydroxyacyl-CoA ⇌ H+ + NADH + 3-Oxoacyl-CoA  (cytosol)
   Genes: NOEMGP_10635

15. (S)-3-Hydroxytetradecanoyl-CoA:NAD+ oxidoreductase, EC 1.1.1.35
   H+ + NADH + 3-Oxotetradecanoyl-CoA → NAD + (S)-3-Hydroxytetradecanoyl-CoA  (cytosol)
   Genes: NOEMGP_10635

16. rxn07680, EC 1.1.1.35
   NAD + 3-Hydroxy-OPC8-CoA ⇌ H+ + NADH + 3-Oxo-OPC8-CoA  (cytosol)
   Genes: NOEMGP_10635

17. rxn07684, EC 1.1.1.35
   NAD + 3-Hydroxy-OPC6-CoA ⇌ H+ + NADH + 3-Oxo-OPC6-CoA  (cytosol)
   Genes: NOEMGP_10635

18. rxn07688, EC 1.1.1.35
   NAD + 3-Hydroxy-OPC4-CoA ⇌ H+ + NADH + 3-Oxo-OPC4-CoA  (cytosol)
   Genes: NOEMGP_10635

19. 3-hydroxy-5-methylhex-4-enoyl-CoA:NAD+ oxidoreductase, EC 1.1.1.35
   NAD + 3-Hydroxy-5-methylhex-4-enoyl-CoA ⇌ H+ + NADH + 5-Methyl-3-oxo-4-hexenoyl-CoA  (cytosol)
   Genes: NOEMGP_10635

20. 3-hydroxyacyl-CoA dehydrogenase (3-oxooctadecanoyl-CoA), EC 1.1.1.35
   NAD + (S)-3-Hydroxyoctadecanoyl-CoA → H+ + NADH + 3-Oxostearoyl-CoA  (cytosol)
   Genes: NOEMGP_10635

21. 3-Hydroxy-2-methylpropanoate:NAD+ oxidoreductase, EC 1.1.1.35
   NAD + (2R)-3-hydroxy-2-methylpropanoate ⇌ H+ + NADH + (2S)-2-methyl-3-oxopropanoate  (cytosol)
   Genes: NOEMGP_10635

Genes: NOEMGP_10645, NOEMGP_14215, NOEMGP_15040, NOEMGP_10635